Organism: Homo sapiens
Category: Metabolic

Description:
A triglyceride (TG, triacylglycerol, TAG, or triacylglyceride) is an ester derived from glycerol and three fatty acids. Triglycerides are the main constituents of body fat in humans and other animals, as well as vegetable fat. They are also present in the blood to enable the bidirectional transference of adipose fat and blood glucose from the liver, and are a major component of human skin oils. (Wikipedia) De novo biosynthesis of triglycerides is also known as the phosphatidic acid pathway, and it is mainly associated with the liver and adipose tissue. All membrane-localized enzymes are coloured dark green in the image. First, dihydroxyacetone phosphate (or glycerone phosphate) from glycolysis is used by the cytosolic enzyme glycerol-3-phosphate dehydrogenase [NAD(+)] to synthesize sn-glycerol 3-phosphate. Second, the mitochondrial outer membrane enzyme glycerol-3-phosphate acyltransferase esterifies an acyl-group to the sn-1 position of sn-glycerol 3-phosphate to form 1-acyl-sn-glycerol 3-phosphate (lysophosphatidic acid or LPA). The next three steps are localized to the endoplasmic reticulum membrane. The enzyme 1-acyl-sn-glycerol-3-phosphate acyltransferase converts LPA into phosphatidic acid (1,2-diacyl-sn-glycerol 3-phosphate) by esterifying an acyl-group to the sn-2 position of the glycerol backbone. Next, magnesium-dependent phosphatidate phosphatase catalyzes the conversion of phosphatidic acid into diacylglycerol. Last, the enzyme diacylglycerol O-acyltransferase synthesizes triacylglycerol from diacylglycerol and a fatty acyl-CoA.

Proteins:
Glycerol-3-phosphate acyltransferase 1, mitochondrial (GPAM, Q9HCL2); Glycerol-3-phosphate dehydrogenase [NAD(+)], cytoplasmic (GPD1, P21695); 1-acyl-sn-glycerol-3-phosphate acyltransferase alpha (AGPAT1, Q99943); Diacylglycerol O-acyltransferase 1 (DGAT1, O75907); Phosphatidate phosphatase LPIN1 (LPIN1, Q14693)

Metabolites:
Coenzyme A; DG(22:1(13Z)/20:3(5Z,8Z,11Z)/0:0); Dihydroxyacetone phosphate; Docosahexaenoyl-CoA; Erucoyl-CoA; Glycerol 3-phosphate; Hydrogen Ion; LPA(22:1(13Z)/0:0); Meadoyl-CoA; NAD; NADH; PA(22:1(13Z)/20:3(5Z,8Z,11Z)); Phosphate; TG(22:1(13Z)/20:3(5Z,8Z,11Z)/22:6(4Z,7Z,10Z,13Z,16Z,19Z)); Water

Steps:
1. NADH + Dihydroxyacetone phosphate + Hydrogen Ion => NAD + Glycerol 3-phosphate; catalysed by Glycerol-3-phosphate dehydrogenase [NAD(+)], cytoplasmic (GPD1)
2. Glycerol 3-phosphate + Erucoyl-CoA => Coenzyme A + LPA(22:1(13Z)/0:0); catalysed by Glycerol-3-phosphate acyltransferase 1, mitochondrial (GPAM)
3. LPA(22:1(13Z)/0:0) + Meadoyl-CoA => Coenzyme A + PA(22:1(13Z)/20:3(5Z,8Z,11Z)); catalysed by 1-acyl-sn-glycerol-3-phosphate acyltransferase alpha (AGPAT1)
4. Water + PA(22:1(13Z)/20:3(5Z,8Z,11Z)) => DG(22:1(13Z)/20:3(5Z,8Z,11Z)/0:0) + Phosphate; catalysed by Phosphatidate phosphatase LPIN1 (LPIN1)
5. Docosahexaenoyl-CoA + DG(22:1(13Z)/20:3(5Z,8Z,11Z)/0:0) => Coenzyme A + TG(22:1(13Z)/20:3(5Z,8Z,11Z)/22:6(4Z,7Z,10Z,13Z,16Z,19Z)); catalysed by Diacylglycerol O-acyltransferase 1 (DGAT1)

Linked pathways:
Glycolysis via Dihydroxyacetone phosphate

References:
PMID 18238778, PMID 21873652, PMID 16214399, PMID 8944226, PMID 24549054, PMID 7772607, PMID 14702039, PMID 17974005

Pathway: De Novo Triacylglycerol Biosynthesis TG(22:1(13Z)/20:3(5Z,8Z,11Z)/22:6(4Z,7Z,10Z,13Z,16Z,19Z)) (SMP0023580, PW024455)